P2_A3 (Mvgnu/glyclact): Purine and Pyrimidine Biosynthesis
Organism: an organism or community that the file does not name
27 reactions and 30 genes.
The model file names no subsystems; reactions are grouped by the subsystem or pathway that their identifiers have in BiGG, VMH, KEGG or MetaCyc, so a group may be only a fragment of its pathway.

1. Phosphoribosylaminoimidazole carboxylase (mutase rxn) (AIRC3), EC 5.4.99.18
   5-amino-1-(5-phospho-D-ribosyl)imidazole-4-carboxylate <=> 5-phosphoribosyl-5-carboxyaminoimidazole  (cytosol)
   Genes: JCDJINHA_02613
   Rhea 13193, 13194; KEGG R07405; MetaNetX MNXR95645

2. Aspartate carbamoyltransferase (ASPCT), EC 2.1.3.2
   L-Aspartate + Carbamoyl phosphate => N-Carbamoyl-L-aspartate + H+ + Phosphate  (cytosol)
   Genes: JCDJINHA_02830 or (JCDJINHA_02829 and JCDJINHA_02830)
   Rhea 20013, 20014; KEGG R01397; MetaNetX MNXR96080

3. Dihydroorotase (DHORTS), EC 3.5.2.3
   (S)-Dihydroorotate + H2O <=> N-Carbamoyl-L-aspartate + H+  (cytosol)
   Genes: JCDJINHA_02809 or JCDJINHA_04153
   Rhea 24296, 24297; KEGG R01993; MetaNetX MNXR97428

4. CTP synthase (glutamine) (CTPS2), EC 6.3.4.2
   ATP + L-Glutamine + H2O + UTP => ADP + CTP + L-Glutamate + 2 H+ + Phosphate  (cytosol)
   Genes: JCDJINHA_01709 or JCDJINHA_04244
   Rhea 26426, 26427; KEGG R00573; MetaNetX MNXR96945

5. Dihydoorotic acid dehydrogenase (quinone8) (DHORD2)
   (S)-Dihydroorotate + Ubiquinone-8 => Orotate + Ubiquinol-8  (cytosol)
   Genes: JCDJINHA_01249
   Rhea 28687, 28688; MetaNetX MNXR97418

6. Orotate phosphoribosyltransferase (ORPT), EC 2.4.2.10
   Orotidine 5'-phosphate + Diphosphate <=> Orotate + 5-Phospho-alpha-D-ribose 1-diphosphate  (cytosol)
   Genes: JCDJINHA_03078
   Rhea 10380, 10381; KEGG R01870; MetaNetX MNXR102231

7. Glutamine phosphoribosyldiphosphate amidotransferase (GLUPRT), EC 2.4.2.14
   L-Glutamine + H2O + 5-Phospho-alpha-D-ribose 1-diphosphate => L-Glutamate + Diphosphate + 5-Phospho-beta-D-ribosylamine  (cytosol)
   Genes: JCDJINHA_00741
   Rhea 14905, 14906; KEGG R01072; MetaNetX MNXR100287

8. Phosphoribosylglycinamide synthase (PRAGSr), EC 6.3.4.13
   ATP + Glycine + 5-Phospho-beta-D-ribosylamine <=> ADP + N1-(5-Phospho-D-ribosyl)glycinamide + H+ + Phosphate  (cytosol)
   Genes: JCDJINHA_04780
   KEGG R04144; MetaNetX MNXR103139

9. Phosphoribosylglycinamide formyltransferase (GARFT), EC 2.1.2.2
   10-Formyltetrahydrofolate + N1-(5-Phospho-D-ribosyl)glycinamide <=> N2-Formyl-N1-(5-phospho-D-ribosyl)glycinamide + H+ + 5,6,7,8-Tetrahydrofolate  (cytosol)
   Genes: JCDJINHA_03869
   Rhea 15053, 15054; KEGG R04325; MetaNetX MNXR99623

10. Phosphoribosylformylglycinamidine synthase (PRFGS), EC 6.3.5.3
   ATP + N2-Formyl-N1-(5-phospho-D-ribosyl)glycinamide + L-Glutamine + H2O => ADP + 2-(Formamido)-N1-(5-phospho-D-ribosyl)acetamidine + L-Glutamate + 2 H+ + Phosphate  (cytosol)
   Genes: JCDJINHA_03939
   Rhea 17129, 17130; MetaNetX MNXR138721

11. Phosphoribosylaminoimidazole synthase (PRAIS), EC 6.3.3.1
   ATP + 2-(Formamido)-N1-(5-phospho-D-ribosyl)acetamidine => ADP + 5-amino-1-(5-phospho-D-ribosyl)imidazole + H+ + Phosphate  (cytosol)
   Genes: JCDJINHA_03868
   Rhea 23032, 23033; MetaNetX MNXR138720

12. Phosphoribosylaminoimidazole carboxylase (AIRC2), EC 6.3.4.18
   5-amino-1-(5-phospho-D-ribosyl)imidazole + ATP + Bicarbonate => 5-phosphoribosyl-5-carboxyaminoimidazole + ADP + H+ + Phosphate  (cytosol)
   Genes: JCDJINHA_02612
   Rhea 19317, 19318; MetaNetX MNXR95644

13. Phosphoribosylaminoimidazolecarboxamide formyltransferase (AICART), EC 2.1.2.3
   10-Formyltetrahydrofolate + 5-Amino-1-(5-Phospho-D-ribosyl)imidazole-4-carboxamide <=> 5-Formamido-1-(5-phospho-D-ribosyl)imidazole-4-carboxamide + 5,6,7,8-Tetrahydrofolate  (cytosol)
   Genes: JCDJINHA_04781
   Rhea 22192, 22193; KEGG R04560; MetaNetX MNXR95639

14. IMP cyclohydrolase (IMPC), EC 2.1.2.3, 3.5.4.10
   H2O + IMP <=> 5-Formamido-1-(5-phospho-D-ribosyl)imidazole-4-carboxamide  (cytosol)
   Genes: JCDJINHA_04781
   Rhea 18445, 18446; KEGG R01127; MetaNetX MNXR100783

15. GAR transformylase-T (GART), EC 2.1.2.-
   ATP + Formate + N1-(5-Phospho-D-ribosyl)glycinamide => ADP + N2-Formyl-N1-(5-phospho-D-ribosyl)glycinamide + H+ + Phosphate  (cytosol)
   Genes: JCDJINHA_00163
   Rhea 24829, 24830; KEGG R06974; MetaNetX MNXR100042

16. Dihydroorotic acid (menaquinone-8) (DHORD5)
   (S)-Dihydroorotate + Menaquinone 8 => Menaquinol 8 + Orotate  (cytosol)
   Genes: JCDJINHA_01249
   Rhea 29199, 29200; MetaNetX MNXR97421

17. Orotidine-5'-phosphate decarboxylase (OMPDC), EC 4.1.1.23
   H+ + Orotidine 5'-phosphate => CO2 + UMP  (cytosol)
   Genes: JCDJINHA_03713
   Rhea 11596, 11597; KEGG R00965; MetaNetX MNXR102190

18. Phosphoribosylaminoimidazolesuccinocarboxamide synthase (PRASCSi), EC 6.3.2.6
   5-amino-1-(5-phospho-D-ribosyl)imidazole-4-carboxylate + L-Aspartate + ATP => (S)-2-[5-Amino-1-(5-phospho-D-ribosyl)imidazole-4-carboxamido]succinate + ADP + H+ + Phosphate  (cytosol)
   Genes: JCDJINHA_03852
   Rhea 22628, 22629; KEGG R04591; MetaNetX MNXR108987

19. Adenylosuccinate lyase (ADSL2r), EC 4.3.2.2
   (S)-2-[5-Amino-1-(5-phospho-D-ribosyl)imidazole-4-carboxamido]succinate <=> 5-Amino-1-(5-Phospho-D-ribosyl)imidazole-4-carboxamide + Fumarate  (cytosol)
   Genes: JCDJINHA_04225
   Rhea 23920, 23921; KEGG R04559; MetaNetX MNXR108966

20. Adenylsuccinate lyase (ADSL1r), EC 4.3.2.2
   N6-(1,2-Dicarboxyethyl)-AMP <=> AMP + Fumarate  (cytosol)
   Genes: JCDJINHA_04225
   Rhea 16853, 16854; KEGG R01083; MetaNetX MNXR95493

21. Pseudouridine kinase (PSURIK)
   ATP + Pseudouridine => ADP + H+ + Pseudouridine 5 phosphate  (cytosol)

22. YUMP synthetase (YUMPS)
   Alpha-D-Ribose 5-phosphate + Uracil <=> H2O + Pseudouridine 5 phosphate  (cytosol)
   Genes: JCDJINHA_01729 or JCDJINHA_04086 or (JCDJINHA_00747 and JCDJINHA_04086) or (JCDJINHA_00645 and JCDJINHA_04179 and JCDJINHA_04406)
   MetaNetX MNXR103310

23. Adenylosuccinate synthase (ADSS), EC 6.3.4.4
   L-Aspartate + GTP + IMP => N6-(1,2-Dicarboxyethyl)-AMP + GDP + 2 H+ + Phosphate  (cytosol)
   Genes: JCDJINHA_02741
   Rhea 15753, 15754; KEGG R01135; MetaNetX MNXR95495

24. GMP reductase (GMPR), EC 1.7.1.7
   GMP + 2 H+ + Nicotinamide adenine dinucleotide phosphate - reduced => IMP + Nicotinamide adenine dinucleotide phosphate + Ammonium  (cytosol)
   Genes: JCDJINHA_03277
   Rhea 17185, 17186; KEGG R01134; MetaNetX MNXR100382

25. IMP dehydrogenase (IMPD), EC 1.1.1.205
   H2O + IMP + Nicotinamide adenine dinucleotide => H+ + Nicotinamide adenine dinucleotide - reduced + Xanthosine 5'-phosphate  (cytosol)
   Genes: JCDJINHA_03892
   Rhea 11708, 11709; KEGG R01130; MetaNetX MNXR100830

26. GMP synthase (GMPS), EC 6.3.5.2
   ATP + Ammonium + Xanthosine 5'-phosphate => AMP + GMP + 2 H+ + Diphosphate  (cytosol)
   Genes: JCDJINHA_03891
   Rhea 18301, 18302; KEGG R01230; MetaNetX MNXR100383

27. GMP synthase (GMPS2), EC 6.3.5.2
   ATP + L-Glutamine + H2O + Xanthosine 5'-phosphate => AMP + L-Glutamate + GMP + 2 H+ + Diphosphate  (cytosol)
   Genes: JCDJINHA_03891
   Rhea 11680, 11681; KEGG R01231; MetaNetX MNXR100384

Genes: JCDJINHA_04225, JCDJINHA_02741, JCDJINHA_04781, JCDJINHA_02612, JCDJINHA_02613, JCDJINHA_02830, JCDJINHA_02829, JCDJINHA_01709, JCDJINHA_04244, JCDJINHA_01249, JCDJINHA_02809, JCDJINHA_04153, JCDJINHA_03869, JCDJINHA_00163, JCDJINHA_00741, JCDJINHA_03277, JCDJINHA_03891, JCDJINHA_03892, JCDJINHA_03713, JCDJINHA_03078, JCDJINHA_04780, JCDJINHA_03868, JCDJINHA_03852, JCDJINHA_03939, JCDJINHA_01729, JCDJINHA_04086, JCDJINHA_00747, JCDJINHA_00645, JCDJINHA_04179, JCDJINHA_04406